# Cardiolipin Biosynthesis CL(12:0/i-16:0/17:0/i-22:0) (SMP0621101)

Organism: Rattus norvegicus
Category: Metabolite Pathway / Metabolic
Propagated by homology from SMP0194174

## Summary
Cardiolipin (CL) is an important component of the inner mitochondrial membrane where it constitutes about 20% of the total lipid composition. It is essential for the optimal function of numerous enzymes that are involved in mitochondrial energy metabolism (Wikipedia). Cardiolipin biosynthesis occurs mainly in the mitochondria, but there also exists an alternative synthesis route for CDP-diacylglycerol that takes place in the endoplasmic reticulum. This second route may supplement this pathway. All membrane-localized enzymes are coloured dark green in the image. First, dihydroxyacetone phosphate (or glycerone phosphate) from glycolysis is used by the cytosolic enzyme glycerol-3-phosphate dehydrogenase [NAD(+)] to synthesize sn-glycerol 3-phosphate. Second, the mitochondrial outer membrane enzyme glycerol-3-phosphate acyltransferase esterifies an acyl-group to the sn-1 position of sn-glycerol 3-phosphate to form 1-acyl-sn-glycerol 3-phosphate (lysophosphatidic acid or LPA). Third, the enzyme 1-acyl-sn-glycerol-3-phosphate acyltransferase converts LPA into phosphatidic acid (PA or 1,2-diacyl-sn-glycerol 3-phosphate) by esterifying an acyl-group to the sn-2 position of the glycerol backbone. PA is then transferred to the inner mitochondrial membrane to continue cardiolipin synthesis. Fourth, magnesium-dependent phosphatidate cytidylyltransferase catalyzes the conversion of PA into CDP-diacylglycerol. Fifth, CDP-diacylglycerol--glycerol-3-phosphate 3-phosphatidyltransferase synthesizes phosphatidylglycerophosphate (PGP). Sixth, phosphatidylglycerophosphatase and protein-tyrosine phosphatase dephosphorylates PGP to form phosphatidylglycerol (PG). Last, cardiolipin synthase catalyzes the synthesis of cardiolipin by transferring a phosphatidyl group from a second CDP-diacylglycerol to PG. It requires a divalent metal cation cofactor.

## References
PMID 15057822, PMID 22673903, PMID 15489334, PMID 15632090